One subsystem of iCZ870_MM (zhangxinyuya/ecCZ870), a genome-scale metabolic model of an organism or community that the file does not name: 14 reactions and 14 genes.
The model file names no subsystems; reactions are grouped by the subsystem or pathway that their identifiers have in BiGG, VMH, KEGG or MetaCyc, so a group may be only a fragment of its pathway.

1. N-Formyl-L-aspartate amidohydrolase, EC 3.5.1.15
   H2O + N-Formyl-L-aspartate => L-Aspartate + Formate  (cytosol)
   Genes: CEY17_RS12645

2. 1-(5-phospho-D-ribosyl)-ATP:diphosphate phospho-alpha-D-ribosyl-transferase, EC 2.4.2.17
   ATP + PRPP => PPi + H+ + Phosphoribosyl-ATP  (cytosol)
   Genes: hisG [CEY17_RS08095]

3. Phosphoribosyl-ATP pyrophosphohydrolase, EC 3.6.1.31
   H2O + Phosphoribosyl-ATP => PPi + 2 H+ + Phosphoribosyl-AMP  (cytosol)
   Genes: CEY17_RS08100

4. 1-(5-phospho-D-ribosyl)-AMP 1,6-hydrolase, EC 3.5.4.19
   H2O + Phosphoribosyl-AMP <=> phosphoribosylformiminoaicar-phosphate  (cytosol)
   Genes: hisI [CEY17_RS10265]

5. N-(5'-Phospho-D-ribosylformimino)-5-amino-1- (5''-phospho-D-ribosyl)-4-imidazolecarboxamide ketol-isomerase, EC 5.3.1.16
   phosphoribosylformiminoaicar-phosphate <=> phosphoribulosylformimino-AICAR-phosphate  (cytosol)
   Genes: priA [CEY17_RS10280]

6. Imidazole-glycerol-3-phosphate synthase, EC 2.4.2.-
   L-Glutamine + phosphoribulosylformimino-AICAR-phosphate => H+ + L-Glutamate + D-erythro-imidazol-glycerol-phosphate + AICAR  (cytosol)
   Genes: hisF [CEY17_RS10270] and hisH [CEY17_RS10285]

7. 5-Formiminotetrahydrofolate:L-glutamate N-formiminotransferase, EC 2.1.2.5
   L-Glutamate + 5-Formiminotetrahydrofolate <=> Tetrahydrofolate + N-Formimino-L-glutamate  (cytosol)
   Genes: fmt [CEY17_RS08555]

8. 5-Amino-2-oxopentanoate:2-oxoglutarate aminotransferase, EC 2.6.1.9
   2-Oxoglutarate + L-histidinol-phosphate <=> L-Glutamate + imidazole acetol-phosphate  (cytosol)
   Genes: CEY17_RS10320

9. D-erythro-1-(Imidazol-4-yl)glycerol 3-phosphate hydro-lyase, EC 4.2.1.19
   D-erythro-imidazol-glycerol-phosphate => H2O + imidazole acetol-phosphate  (cytosol)
   Genes: hisB [CEY17_RS10315]

10. L-Histidinol-phosphate phosphohydrolase, EC 3.1.3.15
   H2O + L-histidinol-phosphate => Phosphate + L-Histidinol  (cytosol)
   Genes: hisN [CEY17_RS04290] or CEY17_RS10275

11. L-Histidinol:NAD+ oxidoreductase, EC 1.1.1.23
   NAD + L-Histidinol <=> NADH + H+ + L-Histidinal  (cytosol)
   Genes: hisD [CEY17_RS10325]

12. L-Histidinal:NAD+ oxidoreductase, EC 1.1.1.23
   H2O + NAD + L-Histidinal => NADH + 2 H+ + L-Histidine  (cytosol)
   Genes: hisD [CEY17_RS10325]

13. L-histidine carboxy-lyase (histamine-forming), EC 4.1.1.22
   H+ + L-Histidine => CO2 + Histamine  (cytosol)

14. Imidazole acetaldehyde:NAD+ oxidoreductase, EC 1.2.1.3
   H2O + NAD + Imidazole acetaldehyde => NADH + 2 H+ + 4-Imidazoleacetate  (cytosol)
   Genes: CEY17_RS14235

Genes: CEY17_RS12645, hisG, hisD, fmt, hisN, CEY17_RS10275, CEY17_RS10320, hisB, CEY17_RS08100, hisI, CEY17_RS14235, hisF, hisH, priA

Subsystem: Histidine metabolism